One subsystem of Path2Models BMID000000141207, a genome-scale metabolic model of Prochlorococcus marinus subsp. pastoris (strain CCMP1986 / MED4): 11 reactions and 7 genes.
The model assigns no subsystems; reactions are grouped by the KEGG pathway of their KEGG reaction, so a group may be only a fragment of its pathway. Arrows are two-way because the pipeline did not curate directions.

reaction | equation | compartment | EC | gene rule | PMID
L-Isoleucine:oxygen oxidoreductase (deaminating) | H2O + L-isoleucine zwitterion + dioxygen <=> NH4(+) + hydrogen peroxide + (S)-3-methyl-2-oxovalerate | intracellular | 1.4.3.2 | PMM0878 | -
L-Isoleucine:2-oxoglutarate aminotransferase | 2-oxoglutarate + L-isoleucine zwitterion <=> (S)-3-methyl-2-oxovalerate + L-glutamate | intracellular | 2.6.1.42, 2.6.1.67 | PMM0878 | -
R07603 | 2 H(+) + (S)-3-methyl-2-oxovalerate + Thiamine diphosphate <=> CO(2) + 2-Methyl-1-hydroxybutyl-TPP | intracellular | 1.2.4.4 | PMM1298 | -
R07604 | H(+) + [Dihydrolipoyllysine-residue (2-methylpropanoyl)transferase] S-(2-methylbutanoyl)dihydrolipoyllysine + Thiamine diphosphate <=> 2-Methyl-1-hydroxybutyl-TPP + Enzyme N6-(lipoyl)lysine | intracellular | 1.2.4.4 | PMM1298 | -
enzyme N6-(dihydrolipoyl)lysine:NAD+ oxidoreductase | H(+) + NADH(2-) + Enzyme N6-(lipoyl)lysine <=> dihydrolipoylprotein + NAD(+) | intracellular | 1.8.1.4 | PMM1298 or PMM0405 or PMM0930 or PMM1229 or PMM1288 | -
(S)-2-methylbutanoyl-CoA:enzyme N6-(dihydrolipoyl)lysine S-(2-methylbutanoyl)transferase | dihydrolipoylprotein + 2-methylbutanoyl-CoA <=> CoA + [Dihydrolipoyllysine-residue (2-methylpropanoyl)transferase] S-(2-methylbutanoyl)dihydrolipoyllysine | intracellular | 2.3.1.168 | PMM1298 | -
(S)-Methylmalonate semialdehyde:NAD+ oxidoreductase | H2O + NAD(+) + (S)-methylmalonate semialdehyde <=> 2 H(+) + NADH(2-) + methylmalonate(2-) | intracellular | 1.2.1.3 | PMM0331 | -
L-leucine:NAD+ oxidoreductase (deaminating) | H(+) + NADH(2-) + NH4(+) + 4-methyl-2-oxopentanoate <=> L-leucine zwitterion + H2O + NAD(+) | intracellular | 1.4.1.9 | PMM0878 | -
L-Leucine:2-oxoglutarate aminotransferase | 4-methyl-2-oxopentanoate + L-glutamate <=> L-leucine zwitterion + 2-oxoglutarate | intracellular | 2.6.1.42, 2.6.1.6, 2.6.1.67 | PMM0878 | -
L-Valine:2-oxoglutarate aminotransferase | 3-methyl-2-oxobutanoate + L-glutamate <=> L-valine zwitterion + 2-oxoglutarate | intracellular | 2.6.1.42, 2.6.1.6 | PMM0878 | -
L-Valine:NAD+ oxidoreductase(deaminating) | H(+) + NADH(2-) + NH4(+) + 3-methyl-2-oxobutanoate <=> L-valine zwitterion + H2O + NAD(+) | intracellular | 1.4.1.23, 1.4.1.9 | PMM0878 | -

Subsystem: Valine, leucine and isoleucine degradation